Organism: Escherichia coli
Category: Metabolic

Summary:
Phospholipids are membrane components in E. coli. The major phospholipids of E. coli are phosphatidylethanolamine, phosphatidylglycerol and cardiolipin. All phospholipids contain sn-glycerol-3-phosphate esterified with fatty acids at the sn-1 and sn-2 positions. The reaction starts from a glycerone phosphate (dihydroxyacetone phosphate) produced in glycolysis. The glycerone phosphate is transformed to a sn-glycerol 3-phosphate (glycerol 3 phosphate) by NADPH driven glycerol-3-phosphate dehydrogenase. Sn-glycerol 3-phosphate is transformed to a 1-acyl-sn-glycerol 3-phosphate(1-oleyl-2-lyso-phosphatidate , 1-palmitoylglycerol 3-phosphate , 1-stearoyl-sn-glycerol 3-phosphate). This can be achieve by a sn-glycerol-3-phosphate 1-0-acyltransferase that interacts either with a long-chain acyl-CoA or with an acyl-[acp]. The 1-acyl-sn-glycerol 3-phosphate is transformed into a 1,2-diacyl-sn-glycerol 3-phosphate through a 1-acylglycerol-3-phosphate O-acyltransferase. This compound is then converted into a CPD-diacylglycerol through a CTP (phosphatidate cytididyltransferase. CPD-diacylglycerol can be transformed either to a L-1-phosphatidylserine or a L-1-phosphatidylglycerol-phosphate through a phosphatidylserine synthase or a phosphatidylglycerophosphate synthase respectively. The L-1-phosphatidylserine transforms into L-1-phosphatidylethanolamine through a phosphatidylserine decarboxylase, o the other hand L-1-phosphatidylglycerol-phosphate gets transformed into a L-1-phosphatidyl-glycerol through a phosphatidylglycerophosphatase. These 2 products combines produce a cardiolipin and a ethanolamine. The L-1 phosphatidyl-glycerol can also interact with cardiolipin synthase resulting in a glycerol and a cardiolipin.

References:
PMID 26443744

Pathway: Phospholipid Biosynthesis CL(10:0/16:1(9Z)/16:1(9Z)/30:0) (PW757079)